Exchange/demand reaction in Lactobacillus delbrueckii
Subsystem of Lactobacillus_delbrueckii_subsp_bulgaricus_ATCC_BAA_365 (opencobra/cobratoolbox), a genome-scale metabolic model of Lactobacillus delbrueckii. It holds 345 reactions and 117 genes.

reaction | equation | compartment | EC | gene rule | PMID
DM_atp_c_: Demand for ATP, Cytosolic | ATP + H2O => ADP + H+ + phosphate | cytosol | - | - | -
dreplication: DNA replication | => DNA replication | cytosol | - | (321956.5.peg.1 and 321956.5.peg.1002 and 321956.5.peg.1025 and 321956.5.peg.1076 and 321956.5.peg.1114 and 321956.5.peg.1137 and 321956.5.peg.12 and 321956.5.peg.1219 and 321956.5.peg.1306 and 321956.5.peg.1312 and 321956.5.peg.1322 and 321956.5.peg.2 and 321956.5.peg.365 and 321956.5.peg.366 and 321956.5.peg.5 and 321956.5.peg.6 and 321956.5.peg.634 and 321956.5.peg.684 and 321956.5.peg.685 and 321956.5.peg.781 and 321956.5.peg.782 and 321956.5.peg.8) or (321956.5.peg.1 and 321956.5.peg.1002 and 321956.5.peg.1025 and 321956.5.peg.1076 and 321956.5.peg.1114 and 321956.5.peg.1137 and 321956.5.peg.12 and 321956.5.peg.1219 and 321956.5.peg.1306 and 321956.5.peg.1312 and 321956.5.peg.2 and 321956.5.peg.365 and 321956.5.peg.366 and 321956.5.peg.5 and 321956.5.peg.6 and 321956.5.peg.634 and 321956.5.peg.684 and 321956.5.peg.685 and 321956.5.peg.691 and 321956.5.peg.781 and 321956.5.peg.782 and 321956.5.peg.8) or (321956.5.peg.1 and 321956.5.peg.1002 and 321956.5.peg.1025 and 321956.5.peg.1114 and 321956.5.peg.1137 and 321956.5.peg.12 and 321956.5.peg.1219 and 321956.5.peg.1306 and 321956.5.peg.1312 and 321956.5.peg.1322 and 321956.5.peg.2 and 321956.5.peg.365 and 321956.5.peg.366 and 321956.5.peg.5 and 321956.5.peg.6 and 321956.5.peg.634 and 321956.5.peg.676 and 321956.5.peg.684 and 321956.5.peg.685 and 321956.5.peg.781 and 321956.5.peg.782 and 321956.5.peg.8) or (321956.5.peg.1 and 321956.5.peg.1002 and 321956.5.peg.1025 and 321956.5.peg.1114 and 321956.5.peg.1137 and 321956.5.peg.12 and 321956.5.peg.1219 and 321956.5.peg.1306 and 321956.5.peg.1312 and 321956.5.peg.2 and 321956.5.peg.365 and 321956.5.peg.366 and 321956.5.peg.5 and 321956.5.peg.6 and 321956.5.peg.634 and 321956.5.peg.676 and 321956.5.peg.684 and 321956.5.peg.685 and 321956.5.peg.691 and 321956.5.peg.781 and 321956.5.peg.782 and 321956.5.peg.8) | -
pbiosynthesis: Protein biosynthesis | => Protein biosynthesis | cytosol | - | (321956.5.peg.1003 and 321956.5.peg.1004 and 321956.5.peg.1010 and 321956.5.peg.1077 and 321956.5.peg.1084 and 321956.5.peg.11 and 321956.5.peg.1103 and 321956.5.peg.1110 and 321956.5.peg.1126 and 321956.5.peg.1136 and 321956.5.peg.1151 and 321956.5.peg.1152 and 321956.5.peg.1195 and 321956.5.peg.1199 and 321956.5.peg.1200 and 321956.5.peg.1213 and 321956.5.peg.1214 and 321956.5.peg.1218 and 321956.5.peg.1259 and 321956.5.peg.1283 and 321956.5.peg.1331 and 321956.5.peg.1332 and 321956.5.peg.1337 and 321956.5.peg.1341 and 321956.5.peg.1347 and 321956.5.peg.1353 and 321956.5.peg.1470 and 321956.5.peg.1720 and 321956.5.peg.199 and 321956.5.peg.259 and 321956.5.peg.263 and 321956.5.peg.277 and 321956.5.peg.288 and 321956.5.peg.294 and 321956.5.peg.307 and 321956.5.peg.308 and 321956.5.peg.310 and 321956.5.peg.311 and 321956.5.peg.312 and 321956.5.peg.313 and 321956.5.peg.314 and 321956.5.peg.315 and 321956.5.peg.316 and 321956.5.peg.317 and 321956.5.peg.318 and 321956.5.peg.319 and 321956.5.peg.320 and 321956.5.peg.321 and 321956.5.peg.322 and 321956.5.peg.323 and 321956.5.peg.324 and 321956.5.peg.325 and 321956.5.peg.326 and 321956.5.peg.327 and 321956.5.peg.328 and 321956.5.peg.329 and 321956.5.peg.330 and 321956.5.peg.334 and 321956.5.peg.335 and 321956.5.peg.336 and 321956.5.peg.338 and 321956.5.peg.343 and 321956.5.peg.344 and 321956.5.peg.368 and 321956.5.peg.369 and 321956.5.peg.370 and 321956.5.peg.584 and 321956.5.peg.589 and 321956.5.peg.611 and 321956.5.peg.635 and 321956.5.peg.636 and 321956.5.peg.658 and 321956.5.peg.669 and 321956.5.peg.7 and 321956.5.peg.722 and 321956.5.peg.723 and 321956.5.peg.792 and 321956.5.peg.9 and 321956.5.peg.958) or (321956.5.peg.1003 and 321956.5.peg.1004 and 321956.5.peg.1010 and 321956.5.peg.1077 and 321956.5.peg.1084 and 321956.5.peg.11 and 321956.5.peg.1103 and 321956.5.peg.1110 and 321956.5.peg.1126 and 321956.5.peg.1136 and 321956.5.peg.1151 and 321956.5.peg.1152 and 321956.5.peg.1199 and 321956.5.peg.1200 and 321956.5.peg.1213 and 321956.5.peg.1214 and 321956.5.peg.1218 and 321956.5.peg.1259 and 321956.5.peg.1283 and 321956.5.peg.1331 and 321956.5.peg.1332 and 321956.5.peg.1337 and 321956.5.peg.1341 and 321956.5.peg.1347 and 321956.5.peg.1353 and 321956.5.peg.1470 and 321956.5.peg.1720 and 321956.5.peg.199 and 321956.5.peg.259 and 321956.5.peg.263 and 321956.5.peg.277 and 321956.5.peg.288 and 321956.5.peg.294 and 321956.5.peg.307 and 321956.5.peg.308 and 321956.5.peg.310 and 321956.5.peg.311 and 321956.5.peg.312 and 321956.5.peg.313 and 321956.5.peg.314 and 321956.5.peg.315 and 321956.5.peg.316 and 321956.5.peg.317 and 321956.5.peg.318 and 321956.5.peg.319 and 321956.5.peg.320 and 321956.5.peg.321 and 321956.5.peg.322 and 321956.5.peg.323 and 321956.5.peg.324 and 321956.5.peg.325 and 321956.5.peg.326 and 321956.5.peg.327 and 321956.5.peg.328 and 321956.5.peg.329 and 321956.5.peg.330 and 321956.5.peg.334 and 321956.5.peg.335 and 321956.5.peg.336 and 321956.5.peg.338 and 321956.5.peg.343 and 321956.5.peg.344 and 321956.5.peg.368 and 321956.5.peg.369 and 321956.5.peg.370 and 321956.5.peg.584 and 321956.5.peg.589 and 321956.5.peg.611 and 321956.5.peg.635 and 321956.5.peg.636 and 321956.5.peg.658 and 321956.5.peg.669 and 321956.5.peg.7 and 321956.5.peg.722 and 321956.5.peg.723 and 321956.5.peg.792 and 321956.5.peg.9) | -
rtranscription: RNA transcription | => RNA transcription | cytosol | - | 321956.5.peg.1000 and 321956.5.peg.1001 and 321956.5.peg.1032 and 321956.5.peg.1074 and 321956.5.peg.1108 and 321956.5.peg.1115 and 321956.5.peg.1719 and 321956.5.peg.304 and 321956.5.peg.305 and 321956.5.peg.337 and 321956.5.peg.470 and 321956.5.peg.618 and 321956.5.peg.96 and 321956.5.peg.97 | -
Boundary reactions, cytosol, both ways: 4,5-dihydroxy-2,3-pentanedione; Produced biomass.
Boundary reactions, extracellular space, both ways: mucin-type O-glycan No 100; released mucin-type O-glycan No 100; mucin-type O-glycan No 101; released mucin-type O-glycan No 101; mucin-type O-glycan No 102; released mucin-type O-glycan No 102; mucin-type O-glycan No 106; released mucin-type O-glycan No 106; mucin-type O-glycan No 109; released mucin-type O-glycan No 109; mucin-type O-glycan No 110; released mucin-type O-glycan No 110; mucin-type O-glycan No 111; released mucin-type O-glycan No 111; mucin-type O-glycan No 112; released mucin-type O-glycan No 112; mucin-type O-glycan No 113; released mucin-type O-glycan No 113; mucin-type O-glycan No 115; released mucin-type O-glycan No 115; mucin-type O-glycan No 117; released mucin-type O-glycan No 117; mucin-type O-glycan No 12; mucin-type O-glycan No 120; released mucin-type O-glycan No 120; mucin-type O-glycan No 126; released mucin-type O-glycan No 126; released mucin-type O-glycan No 12; mucin-type O-glycan No 13; mucin-type O-glycan No 130; released mucin-type O-glycan No 130; mucin-type O-glycan No 131; released mucin-type O-glycan No 131; mucin-type O-glycan No 137; released mucin-type O-glycan No 137; mucin-type O-glycan No 138; released mucin-type O-glycan No 138; mucin-type O-glycan No 139; released mucin-type O-glycan No 139; released mucin-type O-glycan No 13; mucin-type O-glycan No 14; mucin-type O-glycan No 140; released mucin-type O-glycan No 140; mucin-type O-glycan No 141; released mucin-type O-glycan No 141; mucin-type O-glycan No 142; released mucin-type O-glycan No 142; mucin-type O-glycan No 143; released mucin-type O-glycan No 143; mucin-type O-glycan No 144; released mucin-type O-glycan No 144; mucin-type O-glycan No 145; released mucin-type O-glycan No 145; mucin-type O-glycan No 146; released mucin-type O-glycan No 146; mucin-type O-glycan No 147; released mucin-type O-glycan No 147; mucin-type O-glycan No 148; released mucin-type O-glycan No 148; mucin-type O-glycan No 149; released mucin-type O-glycan No 149; released mucin-type O-glycan No 14; mucin-type O-glycan No 150; released mucin-type O-glycan No 150; mucin-type O-glycan No 151; released mucin-type O-glycan No 151; mucin-type O-glycan No 152; released mucin-type O-glycan No 152; mucin-type O-glycan No 153; released mucin-type O-glycan No 153; mucin-type O-glycan No 154; released mucin-type O-glycan No 154; mucin-type O-glycan No 155; released mucin-type O-glycan No 155; mucin-type O-glycan No 156; released mucin-type O-glycan No 156; mucin-type O-glycan No 157; released mucin-type O-glycan No 157; mucin-type O-glycan No 158; released mucin-type O-glycan No 158; mucin-type O-glycan No 159; released mucin-type O-glycan No 159; mucin-type O-glycan No 16; mucin-type O-glycan No 160; released mucin-type O-glycan No 160; mucin-type O-glycan No 161; released mucin-type O-glycan No 161; mucin-type O-glycan No 163; released mucin-type O-glycan No 163; mucin-type O-glycan No 164; released mucin-type O-glycan No 164; mucin-type O-glycan No 165; released mucin-type O-glycan No 165; mucin-type O-glycan No 166; released mucin-type O-glycan No 166; mucin-type O-glycan No 167; released mucin-type O-glycan No 167; mucin-type O-glycan No 168; released mucin-type O-glycan No 168; mucin-type O-glycan No 169; released mucin-type O-glycan No 169; released mucin-type O-glycan No 16; mucin-type O-glycan No 170; released mucin-type O-glycan No 170; mucin-type O-glycan No 171; released mucin-type O-glycan No 171; mucin-type O-glycan No 172; released mucin-type O-glycan No 172; mucin-type O-glycan No 173; released mucin-type O-glycan No 173; mucin-type O-glycan No 174; released mucin-type O-glycan No 174; mucin-type O-glycan No 175; released mucin-type O-glycan No 175; mucin-type O-glycan No 176; released mucin-type O-glycan No 176; mucin-type O-glycan No 177; released mucin-type O-glycan No 177; mucin-type O-glycan No 178; released mucin-type O-glycan No 178; mucin-type O-glycan No 179; released mucin-type O-glycan No 179; mucin-type O-glycan No 18; mucin-type O-glycan No 180; released mucin-type O-glycan No 180; mucin-type O-glycan No 181; released mucin-type O-glycan No 181; mucin-type O-glycan No 182; released mucin-type O-glycan No 182; released mucin-type O-glycan No 18; mucin-type O-glycan No 2; mucin-type O-glycan No 21; released mucin-type O-glycan No 21; mucin-type O-glycan No 23; released mucin-type O-glycan No 23; mucin-type O-glycan No 25; released mucin-type O-glycan No 25; mucin-type O-glycan No 26; released mucin-type O-glycan No 26; mucin-type O-glycan No 27; released mucin-type O-glycan No 27; mucin-type O-glycan No 28; released mucin-type O-glycan No 28; mucin-type O-glycan No 29; released mucin-type O-glycan No 29; released mucin-type O-glycan No 2; mucin-type O-glycan No 3; mucin-type O-glycan No 31; released mucin-type O-glycan No 31; mucin-type O-glycan No 32.
Boundary reactions, extracellular space, both ways: released mucin-type O-glycan No 32; mucin-type O-glycan No 36; released mucin-type O-glycan No 36; mucin-type O-glycan No 39; released mucin-type O-glycan No 39; released mucin-type O-glycan No 3; mucin-type O-glycan No 4; mucin-type O-glycan No 45; released mucin-type O-glycan No 45; mucin-type O-glycan No 46; released mucin-type O-glycan No 46; mucin-type O-glycan No 48; released mucin-type O-glycan No 48; released mucin-type O-glycan No 4; mucin-type O-glycan No 5; mucin-type O-glycan No 51; released mucin-type O-glycan No 51; mucin-type O-glycan No 53; released mucin-type O-glycan No 53; mucin-type O-glycan No 57; released mucin-type O-glycan No 57; mucin-type O-glycan No 58; released mucin-type O-glycan No 58; released mucin-type O-glycan No 5; mucin-type O-glycan No 6; mucin-type O-glycan No 61; released mucin-type O-glycan No 61; mucin-type O-glycan No 64; released mucin-type O-glycan No 64; mucin-type O-glycan No 65; released mucin-type O-glycan No 65; mucin-type O-glycan No 66; released mucin-type O-glycan No 66; mucin-type O-glycan No 68; released mucin-type O-glycan No 68; released mucin-type O-glycan No 6; mucin-type O-glycan No 70; released mucin-type O-glycan No 70; mucin-type O-glycan No 72; released mucin-type O-glycan No 72; mucin-type O-glycan No 74; released mucin-type O-glycan No 74; mucin-type O-glycan No 75; released mucin-type O-glycan No 75; mucin-type O-glycan No 77; released mucin-type O-glycan No 77; mucin-type O-glycan No 78; released mucin-type O-glycan No 78; mucin-type O-glycan No 79; released mucin-type O-glycan No 79; mucin-type O-glycan No 80; released mucin-type O-glycan No 80; mucin-type O-glycan No 81; released mucin-type O-glycan No 81; mucin-type O-glycan No 82; released mucin-type O-glycan No 82; mucin-type O-glycan No 83; released mucin-type O-glycan No 83; mucin-type O-glycan No 84; released mucin-type O-glycan No 84; mucin-type O-glycan No 85; released mucin-type O-glycan No 85; mucin-type O-glycan No 90; released mucin-type O-glycan No 90; mucin-type O-glycan No 91; released mucin-type O-glycan No 91; mucin-type O-glycan No 93; released mucin-type O-glycan No 93; mucin-type O-glycan No 95; released mucin-type O-glycan No 95; mucin-type O-glycan No 97; released mucin-type O-glycan No 97; mucin-type O-glycan No 98; released mucin-type O-glycan No 98; mucin-type O-glycan No 99; released mucin-type O-glycan No 99; T antigen (core 1); Tn antigen; acetate; acetaldehyde; N-acetyl-D-galactosamine; N-acetyl-D-glucosamine; Alpha-2,6-N-acetylneuraminate-N-acetylgalactosamine; Beta-1,3-N-acetylglucosamine-N-acetylgalactosamine; Beta-1,6-N-acetylglucosamine-N-acetylgalactosamine; 2-Oxoglutarate; D-alanine; L-alanine; L-alanyl-L-aspartate; L-alanyl-L-glutamine; L-alanyl-L-glutamate; L-alanylglycine; L-alanyl-L-histidine; L-alanyl-L-leucine; L-alanyl-L-threonine; L-argininium(1+); L-asparagine; L-aspartate(1-); Biotin; calcium(2+); Cadmium; cellobiose; L-cysteinylglycine; cholesterol; Chloride; carbon dioxide; Co2+; Coprostanol; Core 2; released Core 2; Core 3; Core 6; Cu2+; L-cysteine; 2-deoxyadenosine; ethanol; F1alpha; released F1alpha antigen; Fe2+; Fe3+; Formate; D-Fructose; D-Galactose; Beta-1,3-Galactose-N-acetylgalactosamine; L-glutamine; L-glutamate(1-); Glycine; Glycyl-L-asparagine; Glycyl-L-aspartate; glycine betaine; Glycerol; Gly-Cys; Glycyl-L-glutamine; Glycyl-L-glutamate; Glycylleucine; Glycyl-L-methionine; Glycylphenylalanine; Glycylproline; Glycyl-L-tyrosine; proton; Water; Hg2+; L-histidine; Hypoxanthine; L-isoleucine; potassium; (R)-lactate; Lactose; L-leucine; L-lysinium(1+).
Boundary reactions, extracellular space, both ways: (S)-malate(2-); Maltose; Maltohexaose; maltotriose; D-Mannose; D-Methionine; L-methionine; L-methionyl-L-alanine; L-methionine-R-sulfoxide; L-Methionine Sulfoxide; magnesium; Mn2+; Nicotinate; Ammonium; O2; Lead; L-phenylalanine; hydrogenphosphate; (R)-Pantothenate; L-proline; Putrescine; Pyridoxal; Riboflavin; sialyl-Tn antigen; D-glucitol; D-serine; L-serine; sulfate; Spermidine; Succinate; Thiamin; L-threonine; L-tryptophan; L-tyrosine; uracil; Urea; L-valine; Xanthine; Zinc.

Genes: 321956.5.peg.1, 321956.5.peg.1002, 321956.5.peg.1025, 321956.5.peg.1076, 321956.5.peg.1114, 321956.5.peg.1137, 321956.5.peg.12, 321956.5.peg.1219, 321956.5.peg.1306, 321956.5.peg.1312, 321956.5.peg.1322, 321956.5.peg.2, 321956.5.peg.365, 321956.5.peg.366, 321956.5.peg.5, 321956.5.peg.6, 321956.5.peg.634, 321956.5.peg.684, 321956.5.peg.685, 321956.5.peg.781, 321956.5.peg.782, 321956.5.peg.8, 321956.5.peg.691, 321956.5.peg.676, 321956.5.peg.1003, 321956.5.peg.1004, 321956.5.peg.1010, 321956.5.peg.1077, 321956.5.peg.1084, 321956.5.peg.11, 321956.5.peg.1103, 321956.5.peg.1110, 321956.5.peg.1126, 321956.5.peg.1136, 321956.5.peg.1151, 321956.5.peg.1152, 321956.5.peg.1195, 321956.5.peg.1199, 321956.5.peg.1200, 321956.5.peg.1213, 321956.5.peg.1214, 321956.5.peg.1218, 321956.5.peg.1259, 321956.5.peg.1283, 321956.5.peg.1331, 321956.5.peg.1332, 321956.5.peg.1337, 321956.5.peg.1341, 321956.5.peg.1347, 321956.5.peg.1353, 321956.5.peg.1470, 321956.5.peg.1720, 321956.5.peg.199, 321956.5.peg.259, 321956.5.peg.263, 321956.5.peg.277, 321956.5.peg.288, 321956.5.peg.294, 321956.5.peg.307, 321956.5.peg.308, 321956.5.peg.310, 321956.5.peg.311, 321956.5.peg.312, 321956.5.peg.313, 321956.5.peg.314, 321956.5.peg.315, 321956.5.peg.316, 321956.5.peg.317, 321956.5.peg.318, 321956.5.peg.319, 321956.5.peg.320, 321956.5.peg.321, 321956.5.peg.322, 321956.5.peg.323, 321956.5.peg.324, 321956.5.peg.325, 321956.5.peg.326, 321956.5.peg.327, 321956.5.peg.328, 321956.5.peg.329, 321956.5.peg.330, 321956.5.peg.334, 321956.5.peg.335, 321956.5.peg.336, 321956.5.peg.338, 321956.5.peg.343, 321956.5.peg.344, 321956.5.peg.368, 321956.5.peg.369, 321956.5.peg.370, 321956.5.peg.584, 321956.5.peg.589, 321956.5.peg.611, 321956.5.peg.635, 321956.5.peg.636, 321956.5.peg.658, 321956.5.peg.669, 321956.5.peg.7, 321956.5.peg.722, 321956.5.peg.723, 321956.5.peg.792, 321956.5.peg.9, 321956.5.peg.958, 321956.5.peg.1000, 321956.5.peg.1001, 321956.5.peg.1032, 321956.5.peg.1074, 321956.5.peg.1108, 321956.5.peg.1115, 321956.5.peg.1719, 321956.5.peg.304, 321956.5.peg.305, 321956.5.peg.337, 321956.5.peg.470, 321956.5.peg.618, 321956.5.peg.96, 321956.5.peg.97